Biosynthesis of amino acids - Jeongeupia wiesaeckerbachi
KEGG pathway jwk01230
Organism: Jeongeupia wiesaeckerbachi (Prokaryotes > Bacteria > Betaproteobacteria > Jeongeupia)
Genes are placed on KEGG's reference pathway by orthology. The organism may not use every step.
Only part of this genome's gene assignments is listed here.
Class: Pathway map

[Valine/isoleucine biosynthesis, pyruvate => valine / 2-oxobutanoate => isoleucine (module M00019, complete in this genome)]
(1) Pyruvate => (S)-2-Acetolactate. (S)-2-Acetolactate + CO2 <=> 2 Pyruvate (R00226, EC 2.2.1.6). Catalysed by acetolactate synthase I/II/III large subunit: ilvB (R0382_001535); acetolactate synthase I/III small subunit: ilvN (R0382_001534).
(2) (S)-2-Acetolactate <=> 3-Hydroxy-3-methyl-2-oxobutanoic acid (R05071, EC 1.1.1.86). Catalysed by ketol-acid reductoisomerase: ilvC (R0382_001533).
(3) 3-Hydroxy-3-methyl-2-oxobutanoic acid => (R)-2,3-Dihydroxy-3-methylbutanoate. (R)-2,3-Dihydroxy-3-methylbutanoate + NADP+ <=> 3-Hydroxy-3-methyl-2-oxobutanoic acid + NADPH + H+ (R04440, EC 1.1.1.86). Catalysed by ketol-acid reductoisomerase: ilvC.
* Alternative to steps 2-3: (S)-2-Acetolactate => (R)-2,3-Dihydroxy-3-methylbutanoate. (R)-2,3-Dihydroxy-3-methylbutanoate + NADP+ <=> (S)-2-Acetolactate + NADPH + H+ (R04439, EC 1.1.1.86). Catalysed by ketol-acid reductoisomerase: ilvC.
(4) (R)-2,3-Dihydroxy-3-methylbutanoate => 3-Methyl-2-oxobutanoic acid. (R)-2,3-Dihydroxy-3-methylbutanoate <=> 3-Methyl-2-oxobutanoic acid + H2O (R04441, EC 4.2.1.9). Catalysed by dihydroxy-acid dehydratase: ilvD (R0382_000485).
(5) 3-Methyl-2-oxobutanoic acid <=> L-Valine. Reaction R01214.
(6) New starting compound: 2-Oxobutanoate => (S)-2-Aceto-2-hydroxybutanoate. Pyruvate + 2-Oxobutanoate <=> (S)-2-Aceto-2-hydroxybutanoate + CO2 (R08648, EC 2.2.1.6). Catalysed by acetolactate synthase I/II/III large subunit: ilvB; acetolactate synthase I/III small subunit: ilvN.
(7) (S)-2-Aceto-2-hydroxybutanoate <=> (R)-3-Hydroxy-3-methyl-2-oxopentanoate (R05069, EC 1.1.1.86). Catalysed by ketol-acid reductoisomerase: ilvC.
(8) (R)-3-Hydroxy-3-methyl-2-oxopentanoate => (R)-2,3-Dihydroxy-3-methylpentanoate. (R)-2,3-Dihydroxy-3-methylpentanoate + NADP+ <=> (R)-3-Hydroxy-3-methyl-2-oxopentanoate + NADPH + H+ (R05068, EC 1.1.1.86). Catalysed by ketol-acid reductoisomerase: ilvC.
(9) (R)-2,3-Dihydroxy-3-methylpentanoate => (S)-3-Methyl-2-oxopentanoic acid. (R)-2,3-Dihydroxy-3-methylpentanoate <=> (S)-3-Methyl-2-oxopentanoic acid + H2O (R05070, EC 4.2.1.9). Catalysed by dihydroxy-acid dehydratase: ilvD.
(10) (S)-3-Methyl-2-oxopentanoic acid <=> L-Isoleucine. Reaction R02199.

[Lysine biosynthesis, succinyl-DAP pathway, aspartate => lysine (module M00016, complete in this genome)]
(1) L-Aspartate => 4-Phospho-L-aspartate. Reaction R00480.
(2) 4-Phospho-L-aspartate => L-Aspartate 4-semialdehyde. L-Aspartate 4-semialdehyde + Orthophosphate + NADP+ <=> 4-Phospho-L-aspartate + NADPH + H+ (R02291, EC 1.2.1.11). Catalysed by aspartate-semialdehyde dehydrogenase: asd (R0382_000711).
(3) L-Aspartate 4-semialdehyde => (2S,4S)-4-Hydroxy-2,3,4,5-tetrahydrodipicolinate. L-Aspartate 4-semialdehyde + Pyruvate <=> (2S,4S)-4-Hydroxy-2,3,4,5-tetrahydrodipicolinate + H2O (R10147, EC 4.3.3.7). Catalysed by 4-hydroxy-tetrahydrodipicolinate synthase: dapA (R0382_002700).
(4) (2S,4S)-4-Hydroxy-2,3,4,5-tetrahydrodipicolinate => 2,3,4,5-Tetrahydrodipicolinate. 2,3,4,5-Tetrahydrodipicolinate + NAD+ + H2O <=> (2S,4S)-4-Hydroxy-2,3,4,5-tetrahydrodipicolinate + NADH + H+ (R04198, EC 1.17.1.8). Catalysed by 4-hydroxy-tetrahydrodipicolinate reductase: dapB (R0382_002211). Alternatively: 2,3,4,5-Tetrahydrodipicolinate + NADP+ + H2O <=> (2S,4S)-4-Hydroxy-2,3,4,5-tetrahydrodipicolinate + NADPH + H+ (R04199, EC 1.17.1.8). Catalysed by 4-hydroxy-tetrahydrodipicolinate reductase: dapB.
(5) 2,3,4,5-Tetrahydrodipicolinate => N-Succinyl-2-L-amino-6-oxoheptanedioate. Succinyl-CoA + 2,3,4,5-Tetrahydrodipicolinate + H2O <=> CoA + N-Succinyl-2-L-amino-6-oxoheptanedioate (R04365, EC 2.3.1.117). Catalysed by 2,3,4,5-tetrahydropyridine-2,6-dicarboxylate N-succinyltransferase: dapD (R0382_002941).
(6) N-Succinyl-2-L-amino-6-oxoheptanedioate => N-Succinyl-LL-2,6-diaminoheptanedioate. Reaction R04475.
(7) N-Succinyl-LL-2,6-diaminoheptanedioate => LL-2,6-Diaminoheptanedioate. N-Succinyl-LL-2,6-diaminoheptanedioate + H2O <=> Succinate + LL-2,6-Diaminoheptanedioate (R02734, EC 3.5.1.18). Catalysed by succinyl-diaminopimelate desuccinylase: dapE (R0382_003098).
(8) LL-2,6-Diaminoheptanedioate <=> meso-2,6-Diaminoheptanedioate (R02735, EC 5.1.1.7). Catalysed by diaminopimelate epimerase: dapF (R0382_001644).
(9) meso-2,6-Diaminoheptanedioate => L-Lysine. meso-2,6-Diaminoheptanedioate <=> L-Lysine + CO2 (R00451, EC 4.1.1.20). Catalysed by diaminopimelate decarboxylase: lysA (R0382_002388).

[Shikimate pathway, phosphoenolpyruvate + erythrose-4P => chorismate (module M00022, complete in this genome)]
(1) Phosphoenolpyruvate + D-Erythrose 4-phosphate => 2-Dehydro-3-deoxy-D-arabino-heptonate 7-phosphate. Phosphoenolpyruvate + D-Erythrose 4-phosphate + H2O <=> 2-Dehydro-3-deoxy-D-arabino-heptonate 7-phosphate + Orthophosphate (R01826, EC 2.5.1.54). Catalysed by 3-deoxy-7-phosphoheptulonate synthase: aroG (R0382_001017); 3-deoxy-7-phosphoheptulonate synthase: aroF (R0382_002874).
(2) 2-Dehydro-3-deoxy-D-arabino-heptonate 7-phosphate => 3-Dehydroquinate. 2-Dehydro-3-deoxy-D-arabino-heptonate 7-phosphate <=> 3-Dehydroquinate + Orthophosphate (R03083, EC 4.2.3.4). Catalysed by 3-dehydroquinate synthase: aroB (R0382_001515).
(3) 3-Dehydroquinate => 3-Dehydroshikimate. 3-Dehydroquinate <=> 3-Dehydroshikimate + H2O (R03084, EC 4.2.1.10). Catalysed by 3-dehydroquinate dehydratase II: aroQ (R0382_003558).
(4) 3-Dehydroshikimate => Shikimate. Shikimate + NADP+ <=> 3-Dehydroshikimate + NADPH + H+ (R02413, EC 1.1.1.25). Catalysed by shikimate dehydrogenase: aroE (R0382_000644).
(5) Shikimate => Shikimate 3-phosphate. Reaction R02412.
(6) Shikimate 3-phosphate => 5-O-(1-Carboxyvinyl)-3-phosphoshikimate. Phosphoenolpyruvate + Shikimate 3-phosphate <=> Orthophosphate + 5-O-(1-Carboxyvinyl)-3-phosphoshikimate (R03460, EC 2.5.1.19). Catalysed by 3-phosphoshikimate 1-carboxyvinyltransferase: aroA (R0382_002120).
(7) 5-O-(1-Carboxyvinyl)-3-phosphoshikimate => Chorismate. 5-O-(1-Carboxyvinyl)-3-phosphoshikimate <=> Chorismate + Orthophosphate (R01714, EC 4.2.3.5). Catalysed by chorismate synthase: aroC (R0382_000127).

[Pentose phosphate pathway, non-oxidative phase, fructose-6P => ribose-5P (module M00007, complete in this genome)]
(1) D-Fructose 6-phosphate + D-Glyceraldehyde 3-phosphate <=> D-Erythrose 4-phosphate + D-Xylulose 5-phosphate (R01067, EC 2.2.1.1). Catalysed by transketolase: tkt (R0382_001623).
(2) D-Erythrose 4-phosphate + D-Fructose 6-phosphate <=> Sedoheptulose 7-phosphate + D-Glyceraldehyde 3-phosphate. Sedoheptulose 7-phosphate + D-Glyceraldehyde 3-phosphate <=> D-Erythrose 4-phosphate + D-Fructose 6-phosphate (R08575, EC 2.2.1.2). Catalysed by transaldolase: tal (R0382_000669).
(3) Sedoheptulose 7-phosphate + D-Glyceraldehyde 3-phosphate <=> D-Ribose 5-phosphate + D-Xylulose 5-phosphate (R01641, EC 2.2.1.1). Catalysed by transketolase: tkt.
(4) D-Xylulose 5-phosphate <=> D-Ribulose 5-phosphate. D-Ribulose 5-phosphate <=> D-Xylulose 5-phosphate (R01529, EC 5.1.3.1). Catalysed by ribulose-phosphate 3-epimerase: rpe (R0382_003000).
(5) D-Ribulose 5-phosphate <=> D-Ribose 5-phosphate. D-Ribose 5-phosphate <=> D-Ribulose 5-phosphate (R01056, EC 5.3.1.6). Catalysed by ribose 5-phosphate isomerase A: rpiA (R0382_000493).

[Glycolysis, core module involving three-carbon compounds (module M00002, complete in this genome)]
(1) Glycerone phosphate <=> D-Glyceraldehyde 3-phosphate. D-Glyceraldehyde 3-phosphate <=> Glycerone phosphate (R01015, EC 5.3.1.1). Catalysed by triosephosphate isomerase (TIM): tpiA (R0382_000168), tpiA (R0382_000228), tpiA (R0382_000868).
(2) D-Glyceraldehyde 3-phosphate <=> 3-Phospho-D-glyceroyl phosphate. D-Glyceraldehyde 3-phosphate + Orthophosphate + NAD+ <=> 3-Phospho-D-glyceroyl phosphate + NADH + H+ (R01061, EC 1.2.1.12). Catalysed by glyceraldehyde 3-phosphate dehydrogenase (phosphorylating): gap (R0382_000067).
(3) 3-Phospho-D-glyceroyl phosphate <=> 3-Phospho-D-glycerate. Reaction R01512.
(4) 3-Phospho-D-glycerate <=> 2-Phospho-D-glycerate. 2-Phospho-D-glycerate <=> 3-Phospho-D-glycerate (R01518, EC 5.4.2.11, 5.4.2.12). Catalysed by 2,3-bisphosphoglycerate-dependent phosphoglycerate mutase: gpmA (R0382_001622); 2,3-bisphosphoglycerate-independent phosphoglycerate mutase: gpmI (R0382_001860).
(5) 2-Phospho-D-glycerate <=> Phosphoenolpyruvate. 2-Phospho-D-glycerate <=> Phosphoenolpyruvate + H2O (R00658, EC 4.2.1.11). Catalysed by enolase 1/2/3: eno (R0382_002912).
(6) Phosphoenolpyruvate => Pyruvate. Reaction R00200.

[Tryptophan biosynthesis, chorismate => tryptophan (module M00023, complete in this genome)]
(1) Chorismate => Anthranilate. Chorismate + Ammonia <=> Anthranilate + Pyruvate + H2O (R00985, EC 4.1.3.27). Catalysed by anthranilate synthase component I: trpE (R0382_002745); anthranilate synthase component II: R0382_002744. Alternatively: Chorismate + L-Glutamine <=> Anthranilate + Pyruvate + L-Glutamate (R00986, EC 4.1.3.27). Catalysed by anthranilate synthase component I: trpE; anthranilate synthase component II: R0382_002744.
(2) Anthranilate => N-(5-Phospho-D-ribosyl)anthranilate. Reaction R01073.
(3) N-(5-Phospho-D-ribosyl)anthranilate => 1-(2-Carboxyphenylamino)-1-deoxy-D-ribulose 5-phosphate. Reaction R03509.
(4) 1-(2-Carboxyphenylamino)-1-deoxy-D-ribulose 5-phosphate => Indoleglycerol phosphate. Reaction R03508.
(5) Indoleglycerol phosphate => L-Tryptophan. L-Serine + Indoleglycerol phosphate <=> L-Tryptophan + D-Glyceraldehyde 3-phosphate + H2O (R02722, EC 4.2.1.20). Catalysed by tryptophan synthase alpha chain: trpA (R0382_002779).

[Phenylalanine biosynthesis, chorismate => phenylpyruvate => phenylalanine (module M00024, complete in this genome)]
(1) Chorismate <=> Prephenate (R01715, EC 5.4.99.5). Catalysed by chorismate mutase / prephenate dehydratase: pheA (R0382_002568).
(2) Prephenate => Phenylpyruvate. Prephenate <=> Phenylpyruvate + H2O + CO2 (R01373, EC 4.2.1.51). Catalysed by chorismate mutase / prephenate dehydratase: pheA.
(3) Phenylpyruvate => L-Phenylalanine. L-Phenylalanine + 2-Oxoglutarate <=> Phenylpyruvate + L-Glutamate (R00694, EC 2.6.1.9). Catalysed by histidinol-phosphate aminotransferase: hisC (R0382_002061), hisC (R0382_002570).

[Ornithine biosynthesis, glutamate => ornithine (module M00028, complete in this genome)]
(1) L-Glutamate => N-Acetyl-L-glutamate. Acetyl-CoA + L-Glutamate <=> CoA + N-Acetyl-L-glutamate (R00259, EC 2.3.1.1). Catalysed by amino-acid N-acetyltransferase: argA (R0382_001641).
(2) N-Acetyl-L-glutamate => N-Acetyl-L-glutamate 5-phosphate. ATP + N-Acetyl-L-glutamate <=> ADP + N-Acetyl-L-glutamate 5-phosphate (R02649, EC 2.7.2.8). Catalysed by acetylglutamate kinase: argB (R0382_001575).
(3) N-Acetyl-L-glutamate 5-phosphate => N-Acetyl-L-glutamate 5-semialdehyde. N-Acetyl-L-glutamate 5-semialdehyde + Orthophosphate + NADP+ <=> N-Acetyl-L-glutamate 5-phosphate + NADPH + H+ (R03443, EC 1.2.1.38). Catalysed by N-acetyl-gamma-glutamyl-phosphate reductase: argC (R0382_001903).
(4) N-Acetyl-L-glutamate 5-semialdehyde => N-Acetylornithine. Reaction R02283.
(5) N-Acetylornithine => L-Ornithine. Reaction R00669 or R02282.

[Citrate cycle, first carbon oxidation, oxaloacetate => 2-oxoglutarate (module M00010, complete in this genome)]
(1) Oxaloacetate + Acetyl-CoA => Citrate. Citrate + CoA <=> Acetyl-CoA + H2O + Oxaloacetate (R00351, EC 2.3.3.1, 2.3.3.5). Catalysed by citrate synthase: gltA (R0382_002713); 2-methylcitrate synthase: prpC (R0382_002704).
(2) Citrate => Isocitrate. Citrate <=> cis-Aconitate + H2O (R01325, EC 4.2.1.3). Catalysed by aconitate hydratase 2 / 2-methylisocitrate dehydratase: acnB (R0382_002929); aconitate hydratase A / 2-methylisocitrate dehydratase: acnA (R0382_002926). Then: Isocitrate <=> cis-Aconitate + H2O (R01900, EC 4.2.1.3). Catalysed by aconitate hydratase 2 / 2-methylisocitrate dehydratase: acnB; aconitate hydratase A / 2-methylisocitrate dehydratase: acnA. Alternatively: Citrate <=> Isocitrate (R01324, EC 4.2.1.3). Catalysed by aconitate hydratase 2 / 2-methylisocitrate dehydratase: acnB; aconitate hydratase A / 2-methylisocitrate dehydratase: acnA.
(3) Isocitrate => 2-Oxoglutarate. Isocitrate + NADP+ <=> Oxalosuccinate + NADPH + H+ (R01899, EC 1.1.1.42). Catalysed by isocitrate dehydrogenase: icd (R0382_000414). Then: Oxalosuccinate <=> 2-Oxoglutarate + CO2 (R00268, EC 1.1.1.42). Catalysed by isocitrate dehydrogenase: icd. Alternatively: Isocitrate + NADP+ <=> 2-Oxoglutarate + CO2 + NADPH + H+ (R00267, EC 1.1.1.42). Catalysed by isocitrate dehydrogenase: icd.

[Cysteine biosynthesis, serine => cysteine (module M00021, complete in this genome)]
(1) L-Serine => O-Acetyl-L-serine. L-Serine + Acetyl-CoA <=> O-Acetyl-L-serine + CoA (R00586, EC 2.3.1.30). Catalysed by serine O-acetyltransferase: R0382_003194.
(2) O-Acetyl-L-serine + Hydrogen sulfide => L-Cysteine. O-Acetyl-L-serine + Hydrogen sulfide <=> L-Cysteine + Acetate (R00897, EC 2.5.1.47). Catalysed by cysteine synthase: cysK (R0382_001045).

[Proline biosynthesis, glutamate => proline (module M00015, complete in this genome)]
(1) L-Glutamate => L-Glutamyl 5-phosphate. ATP + L-Glutamate <=> ADP + L-Glutamyl 5-phosphate (R00239, EC 2.7.2.11). Catalysed by glutamate 5-kinase: proB (R0382_001113).
(2) L-Glutamyl 5-phosphate => L-Glutamate 5-semialdehyde. Reaction R03313.
(3) L-Glutamate 5-semialdehyde => (S)-1-Pyrroline-5-carboxylate. L-Glutamate 5-semialdehyde <=> (S)-1-Pyrroline-5-carboxylate + H2O (R03314). Non-enzymatic.
(4) (S)-1-Pyrroline-5-carboxylate => L-Proline. L-Proline + NADP+ <=> (S)-1-Pyrroline-5-carboxylate + NADPH + H+ (R01251, EC 1.5.1.2). Catalysed by pyrroline-5-carboxylate reductase: proC (R0382_001868).

[Threonine biosynthesis, aspartate => homoserine => threonine (module M00018, partly present)]
(1) L-Aspartate => 4-Phospho-L-aspartate. Reaction R00480.
(2) 4-Phospho-L-aspartate => L-Aspartate 4-semialdehyde. Reaction R02291 (asd), as in step 2 of module M00016.
(3) L-Aspartate 4-semialdehyde => L-Homoserine. Reaction R01773 or R01775.
(4) L-Homoserine => O-Phospho-L-homoserine. ATP + L-Homoserine <=> ADP + O-Phospho-L-homoserine (R01771, EC 2.7.1.39). Catalysed by homoserine kinase type II: R0382_001249.
(5) O-Phospho-L-homoserine => L-Threonine. O-Phospho-L-homoserine + H2O <=> L-Threonine + Orthophosphate (R01466, EC 4.2.3.1). Catalysed by threonine synthase: thrC (R0382_001986).

[Isoleucine biosynthesis, pyruvate => 2-oxobutanoate (module M00535, partly present)]
(1) Pyruvate => (R)-2-Methylmalate. Reaction R07399.
(2) (R)-2-Methylmalate => 2-Methylmaleate. (R)-2-Methylmalate <=> 2-Methylmaleate + H2O (R03896, EC 4.2.1.35). Catalysed by 3-isopropylmalate/(R)-2-methylmalate dehydratase large subunit: leuC (R0382_002731); 3-isopropylmalate/(R)-2-methylmalate dehydratase small subunit: leuD (R0382_002733).
(3) 2-Methylmaleate => D-erythro-3-Methylmalate. 2-Methylmaleate + H2O <=> D-erythro-3-Methylmalate (R03898, EC 4.2.1.35). Catalysed by 3-isopropylmalate/(R)-2-methylmalate dehydratase large subunit: leuC; 3-isopropylmalate/(R)-2-methylmalate dehydratase small subunit: leuD.
(4) D-erythro-3-Methylmalate => 2-Oxobutanoate. 2-Oxobutanoate + CO2 + NADH + H+ <=> D-erythro-3-Methylmalate + NAD+ (R00994, EC 1.1.1.85). Catalysed by 3-isopropylmalate dehydrogenase: leuB (R0382_002736).

[Serine biosynthesis, glycerate-3P => serine (module M00020, partly present)]
(1) 3-Phospho-D-glycerate <=> 3-Phosphonooxypyruvate. Reaction R01513.
(2) 3-Phosphonooxypyruvate <=> O-Phospho-L-serine. O-Phospho-L-serine + 2-Oxoglutarate <=> 3-Phosphonooxypyruvate + L-Glutamate (R04173, EC 2.6.1.52). Catalysed by phosphoserine aminotransferase: serC (R0382_002566).
(3) O-Phospho-L-serine => L-Serine. O-Phospho-L-serine + H2O <=> L-Serine + Orthophosphate (R00582, EC 3.1.3.3). Catalysed by phosphoserine phosphatase: serB (R0382_002966).

[Arginine biosynthesis, ornithine => arginine (module M00844, partly present)]
(1) Carbamoyl phosphate + L-Ornithine => L-Citrulline. Carbamoyl phosphate + L-Ornithine <=> Orthophosphate + L-Citrulline (R01398, EC 2.1.3.3). Catalysed by ornithine carbamoyltransferase: argF (R0382_002350).
(2) L-Citrulline + L-Aspartate => N-(L-Arginino)succinate. Reaction R01954.
(3) N-(L-Arginino)succinate => L-Arginine + Fumarate. N-(L-Arginino)succinate <=> Fumarate + L-Arginine (R01086, EC 4.3.2.1). Catalysed by argininosuccinate lyase: argH (R0382_000945).

[Further reactions]
* L-Homocysteine => L-Methionine. 5-Methyltetrahydrofolate + L-Homocysteine <=> Tetrahydrofolate + L-Methionine (R00946, EC 2.1.1.13). Catalysed by 5-methyltetrahydrofolate--homocysteine methyltransferase: metH (R0382_000924).
* L-Homocysteine => L-Methionine. 5-Methyltetrahydropteroyltri-L-glutamate + L-Homocysteine <=> Tetrahydropteroyltri-L-glutamate + L-Methionine (R04405, EC 2.1.1.14). Catalysed by 5-methyltetrahydropteroyltriglutamate--homocysteine methyltransferase: metE (R0382_001737).
* L-Threonine => 2-Oxobutanoate. L-Threonine <=> 2-Oxobutanoate + Ammonia (R00996, EC 4.3.1.19). Catalysed by threonine dehydratase: ilvA (R0382_000928).
* L-Methionine => S-Adenosyl-L-methionine. Orthophosphate + Diphosphate + S-Adenosyl-L-methionine <=> ATP + L-Methionine + H2O (R00177, EC 2.5.1.6). Catalysed by S-adenosylmethionine synthetase: metK (R0382_001435).
* D-Fructose 1,6-bisphosphate <=> D-Glyceraldehyde 3-phosphate. D-Fructose 1,6-bisphosphate <=> Glycerone phosphate + D-Glyceraldehyde 3-phosphate (R01068, EC 4.1.2.13). Catalysed by fructose-bisphosphate aldolase, class II: fba (R0382_000568).
* 3-(4-Hydroxyphenyl)pyruvate => L-Tyrosine. L-Tyrosine + 2-Oxoglutarate <=> 3-(4-Hydroxyphenyl)pyruvate + L-Glutamate (R00734, EC 2.6.1.9). Catalysed by histidinol-phosphate aminotransferase: hisC.
* L-Arogenate => L-Phenylalanine. L-Arogenate <=> L-Phenylalanine + H2O + CO2 (R00691, EC 4.2.1.51). Catalysed by chorismate mutase / prephenate dehydratase: pheA.
* 5-Phospho-alpha-D-ribose 1-diphosphate => 1-(5-Phospho-D-ribosyl)-ATP. 1-(5-Phospho-D-ribosyl)-ATP + Diphosphate <=> ATP + 5-Phospho-alpha-D-ribose 1-diphosphate (R01071, EC 2.4.2.17). Catalysed by ATP phosphoribosyltransferase: hisG (R0382_000767).
* Phosphoribosyl-AMP => 5-(5-Phospho-D-ribosylaminoformimino)-1-(5-phosphoribosyl)-imidazole-4-carboxamide. Phosphoribosyl-AMP + H2O <=> 5-(5-Phospho-D-ribosylaminoformimino)-1-(5-phosphoribosyl)-imidazole-4-carboxamide (R04037, EC 3.5.4.19). Catalysed by phosphoribosyl-AMP cyclohydrolase: hisI (R0382_000788).
* N-(5'-Phospho-D-1'-ribulosylformimino)-5-amino-1-(5''-phospho-D-ribosyl)-4-imidazolecarboxamide => D-erythro-1-(Imidazol-4-yl)glycerol 3-phosphate. N-(5'-Phospho-D-1'-ribulosylformimino)-5-amino-1-(5''-phospho-D-ribosyl)-4-imidazolecarboxamide + L-Glutamine <=> D-erythro-1-(Imidazol-4-yl)glycerol 3-phosphate + 1-(5'-Phosphoribosyl)-5-amino-4-imidazolecarboxamide + L-Glutamate (R04558, EC 4.3.2.10). Catalysed by imidazole glycerol-phosphate synthase subunit HisF: hisF (R0382_000789); imidazole glycerol-phosphate synthase subunit HisH: hisH (R0382_000792).
* 3-(Imidazol-4-yl)-2-oxopropyl phosphate => L-Histidinol phosphate. L-Histidinol phosphate + 2-Oxoglutarate <=> 3-(Imidazol-4-yl)-2-oxopropyl phosphate + L-Glutamate (R03243, EC 2.6.1.9). Catalysed by histidinol-phosphate aminotransferase: hisC.
* 3-Methyl-2-oxobutanoic acid => alpha-Isopropylmalate. alpha-Isopropylmalate + CoA <=> Acetyl-CoA + 3-Methyl-2-oxobutanoic acid + H2O (R01213, EC 2.3.3.13). Catalysed by 2-isopropylmalate synthase: R0382_001519, R0382_003377.
* alpha-Isopropylmalate => (2R,3S)-3-Isopropylmalate. (2R,3S)-3-Isopropylmalate <=> alpha-Isopropylmalate (R10170, EC 4.2.1.33). Catalysed by 3-isopropylmalate/(R)-2-methylmalate dehydratase large subunit: leuC; 3-isopropylmalate/(R)-2-methylmalate dehydratase small subunit: leuD.
* (2R,3S)-3-Isopropylmalate => 4-Methyl-2-oxopentanoate. (2R,3S)-3-Isopropylmalate + NAD+ <=> 4-Methyl-2-oxopentanoate + CO2 + NADH + H+ (R10052, EC 1.1.1.85). Catalysed by 3-isopropylmalate dehydrogenase: leuB.
* L-Aspartate => L-Alanine. L-Aspartate <=> L-Alanine + CO2 (R00397, EC 4.1.1.12). Catalysed by aspartate 4-decarboxylase: R0382_000657.
* L-Aspartate => L-Asparagine. ATP + L-Aspartate + L-Glutamine + H2O <=> AMP + Diphosphate + L-Asparagine + L-Glutamate (R00578, EC 6.3.5.4). Catalysed by asparagine synthase (glutamine-hydrolysing): asnB (R0382_001058).
* L-Glutamine => L-Glutamate. 2 L-Glutamate + NADP+ <=> L-Glutamine + 2-Oxoglutarate + NADPH + H+ (R00114, EC 1.4.1.13). Catalysed by glutamate synthase (NADPH) large chain: gltB (R0382_000505), gltB (R0382_000507).
* Glycine <=> L-Serine. 5,10-Methylenetetrahydrofolate + Glycine + H2O <=> Tetrahydrofolate + L-Serine (R00945, EC 2.1.2.1). Catalysed by glycine hydroxymethyltransferase: R0382_002688.
* L-Serine => Pyruvate. L-Serine <=> Pyruvate + Ammonia (R00220, EC 4.3.1.19). Catalysed by threonine dehydratase: ilvA.
* (S)-1-Pyrroline-5-carboxylate => L-Proline. L-Proline + NAD+ <=> (S)-1-Pyrroline-5-carboxylate + NADH + H+ (R01248, EC 1.5.1.2). Catalysed by pyrroline-5-carboxylate reductase: proC.
* O-Phospho-L-serine => L-Cysteine. O-Phospho-L-serine + Hydrogen sulfide <=> L-Cysteine + Orthophosphate (R07274, EC 2.5.1.47). Catalysed by cysteine synthase: cysK.
* O-Acetyl-L-serine => S-Sulfo-L-cysteine. O-Acetyl-L-serine + Thiosulfate <=> S-Sulfo-L-cysteine + Acetate (R03132, EC 2.5.1.144). Catalysed by S-sulfo-L-cysteine synthase (O-acetyl-L-serine-dependent): cysM (R0382_003018).
* L-Histidinol => L-Histidine. L-Histidinol + 2 NAD+ + H2O <=> L-Histidine + 2 NADH + 2 H+ (R01158, EC 1.1.1.23). Catalysed by histidinol dehydrogenase: hisD (R0382_000769).

[Modules complete in this genome]
* Valine/isoleucine biosynthesis, pyruvate => valine / 2-oxobutanoate => isoleucine (M00019)
* Cysteine biosynthesis, serine => cysteine (M00021)
* Shikimate pathway, phosphoenolpyruvate + erythrose-4P => chorismate (M00022)
* Tryptophan biosynthesis, chorismate => tryptophan (M00023)
* Phenylalanine biosynthesis, chorismate => phenylpyruvate => phenylalanine (M00024)
* Tyrosine biosynthesis, chorismate => HPP => tyrosine (M00025)
* Histidine biosynthesis, PRPP => histidine (M00026)
* Ornithine biosynthesis, glutamate => ornithine (M00028)
* Citrate cycle, first carbon oxidation, oxaloacetate => 2-oxoglutarate (M00010)
* Glycolysis, core module involving three-carbon compounds (M00002)
* Pentose phosphate pathway, non-oxidative phase, fructose-6P => ribose-5P (M00007)
* Proline biosynthesis, glutamate => proline (M00015)
* Lysine biosynthesis, succinyl-DAP pathway, aspartate => lysine (M00016)
* Isoleucine biosynthesis, threonine => 2-oxobutanoate => isoleucine (M00570)
* Leucine biosynthesis, 2-oxoisovalerate => 2-oxoisocaproate (M00432)
